Carbon metabolism - Xanthomonas euroxanthea
KEGG pathway xeu01200
Organism: Xanthomonas euroxanthea (Prokaryotes > Bacteria > other Gammaproteobacteria > Xanthomonas)
Projected from a reference pathway through KEGG orthologs, so not all of it need apply to this organism.
Only part of this genome's gene assignments is listed here.
Class: Pathway map

[Pentose phosphate pathway (Pentose phosphate cycle) (module M00004, complete in this genome)]
Step 1: beta-D-Glucose 6-phosphate => D-Glucono-1,5-lactone 6-phosphate. beta-D-Glucose 6-phosphate + NADP+ <=> D-Glucono-1,5-lactone 6-phosphate + NADPH + H+ (R02736, EC 1.1.1.363, 1.1.1.49). Catalysed by glucose-6-phosphate 1-dehydrogenase: zwf (XSP_002255), XSP_003862. Alternatively: beta-D-Glucose 6-phosphate + NAD+ <=> D-Glucono-1,5-lactone 6-phosphate + NADH + H+ (R10907, EC 1.1.1.363). Catalysed by glucose-6-phosphate 1-dehydrogenase: zwf, XSP_003862.
Step 2: D-Glucono-1,5-lactone 6-phosphate => 6-Phospho-D-gluconate. D-Glucono-1,5-lactone 6-phosphate + H2O <=> 6-Phospho-D-gluconate (R02035, EC 3.1.1.31). Catalysed by 6-phosphogluconolactonase: pgl (XSP_002257).
Step 3: 6-Phospho-D-gluconate => D-Ribulose 5-phosphate. 6-Phospho-D-gluconate + NADP+ <=> D-Ribulose 5-phosphate + CO2 + NADPH + H+ (R01528, EC 1.1.1.44). Catalysed by 6-phosphogluconate dehydrogenase: gnd (XSP_000703). Alternatively: 6-Phospho-D-gluconate + NAD+ <=> D-Ribulose 5-phosphate + CO2 + NADH + H+ (R10221, EC 1.1.1.343). Catalysed by 6-phosphogluconate dehydrogenase: gnd.
Step 4: D-Ribulose 5-phosphate <=> D-Xylulose 5-phosphate (R01529, EC 5.1.3.1). Catalysed by ribulose-phosphate 3-epimerase: XSP_000459.
Step 5: From the product of step 3: D-Ribulose 5-phosphate <=> D-Ribose 5-phosphate. D-Ribose 5-phosphate <=> D-Ribulose 5-phosphate (R01056, EC 5.3.1.6). Catalysed by ribose 5-phosphate isomerase A: rpiA (XSP_003249); ribose 5-phosphate isomerase B: XSP_000171.
Step 6: D-Ribose 5-phosphate + D-Xylulose 5-phosphate <=> Sedoheptulose 7-phosphate + D-Glyceraldehyde 3-phosphate. Sedoheptulose 7-phosphate + D-Glyceraldehyde 3-phosphate <=> D-Ribose 5-phosphate + D-Xylulose 5-phosphate (R01641, EC 2.2.1.1). Catalysed by transketolase: tkt (XSP_003201).
Step 7: Sedoheptulose 7-phosphate + D-Glyceraldehyde 3-phosphate <=> D-Erythrose 4-phosphate + D-Fructose 6-phosphate (R08575, EC 2.2.1.2). Catalysed by transaldolase: tal (XSP_000889).
Step 8: D-Erythrose 4-phosphate + D-Xylulose 5-phosphate <=> D-Fructose 6-phosphate + D-Glyceraldehyde 3-phosphate. D-Fructose 6-phosphate + D-Glyceraldehyde 3-phosphate <=> D-Erythrose 4-phosphate + D-Xylulose 5-phosphate (R01067, EC 2.2.1.1). Catalysed by transketolase: tkt.
Step 9: D-Fructose 6-phosphate <=> alpha-D-Glucose 6-phosphate. alpha-D-Glucose 6-phosphate <=> D-Fructose 6-phosphate (R13199, EC 5.3.1.9). Catalysed by glucose-6-phosphate isomerase: pgi (XSP_001888).
Step 10: alpha-D-Glucose 6-phosphate <=> beta-D-Glucose 6-phosphate (R02739, EC 5.3.1.9). Catalysed by glucose-6-phosphate isomerase: pgi.

[Glycolysis (Embden-Meyerhof pathway), glucose => pyruvate (module M00001, complete in this genome)]
Step 1: alpha-D-Glucose => alpha-D-Glucose 6-phosphate. ATP + alpha-D-Glucose <=> ADP + alpha-D-Glucose 6-phosphate (R01786, EC 2.7.1.2). Catalysed by glucokinase: XSP_002256.
Step 2: alpha-D-Glucose 6-phosphate <=> D-Fructose 6-phosphate. Reaction R13199 (pgi), as in step 9 of module M00004.
Step 3: D-Fructose 6-phosphate => D-Fructose 1,6-bisphosphate. ATP + D-Fructose 6-phosphate <=> ADP + D-Fructose 1,6-bisphosphate (R00756, EC 2.7.1.11). Catalysed by ATP-dependent phosphofructokinase / diphosphate-dependent phosphofructokinase: XSP_003276.
Step 4: D-Fructose 1,6-bisphosphate <=> Glycerone phosphate + D-Glyceraldehyde 3-phosphate (R01068, EC 4.1.2.13). Catalysed by fructose-bisphosphate aldolase, class I: XSP_003173.
Step 5: Glycerone phosphate <=> D-Glyceraldehyde 3-phosphate. D-Glyceraldehyde 3-phosphate <=> Glycerone phosphate (R01015, EC 5.3.1.1). Catalysed by triosephosphate isomerase (TIM): XSP_002641.
Step 6: D-Glyceraldehyde 3-phosphate <=> 3-Phospho-D-glyceroyl phosphate. D-Glyceraldehyde 3-phosphate + Orthophosphate + NAD+ <=> 3-Phospho-D-glyceroyl phosphate + NADH + H+ (R01061, EC 1.2.1.12). Catalysed by glyceraldehyde 3-phosphate dehydrogenase (phosphorylating): gap (XSP_003180).
Step 7: 3-Phospho-D-glyceroyl phosphate <=> 3-Phospho-D-glycerate. Reaction R01512.
Step 8: 3-Phospho-D-glycerate <=> 2-Phospho-D-glycerate. 2-Phospho-D-glycerate <=> 3-Phospho-D-glycerate (R01518, EC 5.4.2.11). Catalysed by 2,3-bisphosphoglycerate-dependent phosphoglycerate mutase: gpmA (XSP_002806).
Step 9: 2-Phospho-D-glycerate <=> Phosphoenolpyruvate. 2-Phospho-D-glycerate <=> Phosphoenolpyruvate + H2O (R00658, EC 4.2.1.11). Catalysed by enolase 1/2/3: eno (XSP_001818).
Step 10: Phosphoenolpyruvate => Pyruvate. ATP + Pyruvate <=> ADP + Phosphoenolpyruvate (R00200, EC 2.7.1.40). Catalysed by pyruvate kinase: pyk (XSP_003174).

[Citrate cycle (TCA cycle, Krebs cycle) (module M00009, complete in this genome)]
Step 1: Acetyl-CoA + Oxaloacetate <=> Citrate. Citrate + CoA <=> Acetyl-CoA + H2O + Oxaloacetate (R00351, EC 2.3.3.1, 2.3.3.5). Catalysed by citrate synthase: XSP_003217; 2-methylcitrate synthase: prpC (XSP_001149).
Step 2: Citrate => Isocitrate. Citrate <=> cis-Aconitate + H2O (R01325, EC 4.2.1.3). Catalysed by aconitate hydratase: acnA (XSP_001978); aconitate hydratase 2 / 2-methylisocitrate dehydratase: acnB (XSP_001981). Then: Isocitrate <=> cis-Aconitate + H2O (R01900, EC 4.2.1.3). Catalysed by aconitate hydratase: acnA; aconitate hydratase 2 / 2-methylisocitrate dehydratase: acnB. Alternatively: Citrate <=> Isocitrate (R01324, EC 4.2.1.3). Catalysed by aconitate hydratase: acnA; aconitate hydratase 2 / 2-methylisocitrate dehydratase: acnB.
Step 3: Isocitrate => 2-Oxoglutarate. Isocitrate + NADP+ <=> Oxalosuccinate + NADPH + H+ (R01899, EC 1.1.1.42). Catalysed by isocitrate dehydrogenase: XSP_003644. Then: Oxalosuccinate <=> 2-Oxoglutarate + CO2 (R00268, EC 1.1.1.42). Catalysed by isocitrate dehydrogenase: XSP_003644. Alternatively: Isocitrate + NADP+ <=> 2-Oxoglutarate + CO2 + NADPH + H+ (R00267, EC 1.1.1.42). Catalysed by isocitrate dehydrogenase: XSP_003644. Alternatively: Isocitrate + NAD+ <=> 2-Oxoglutarate + CO2 + NADH + H+ (R00709, EC 1.1.1.41). Catalysed by isocitrate dehydrogenase (NAD+): XSP_001028.
Step 4: 2-Oxoglutarate + Enzyme N6-(lipoyl)lysine => [Dihydrolipoyllysine-residue succinyltransferase] S-succinyldihydrolipoyllysine. 2-Oxoglutarate + Thiamin diphosphate <=> 3-Carboxy-1-hydroxypropyl-ThPP + CO2 (R00621, EC 1.2.4.2). Catalysed by 2-oxoglutarate dehydrogenase E1 component: XSP_001603. Then: 3-Carboxy-1-hydroxypropyl-ThPP + Enzyme N6-(lipoyl)lysine <=> [Dihydrolipoyllysine-residue succinyltransferase] S-succinyldihydrolipoyllysine + Thiamin diphosphate (R03316, EC 1.2.4.2). Catalysed by 2-oxoglutarate dehydrogenase E1 component: XSP_001603. Alternatively: 2-Oxoglutarate + Enzyme N6-(lipoyl)lysine <=> [Dihydrolipoyllysine-residue succinyltransferase] S-succinyldihydrolipoyllysine + CO2 (R01700, EC 1.2.4.2). Catalysed by 2-oxoglutarate dehydrogenase E1 component: XSP_001603.
Step 5: [Dihydrolipoyllysine-residue succinyltransferase] S-succinyldihydrolipoyllysine => Succinyl-CoA + Enzyme N6-(dihydrolipoyl)lysine. Succinyl-CoA + Enzyme N6-(dihydrolipoyl)lysine <=> CoA + [Dihydrolipoyllysine-residue succinyltransferase] S-succinyldihydrolipoyllysine (R02570, EC 2.3.1.61). Catalysed by 2-oxoglutarate dehydrogenase E2 component (dihydrolipoamide succinyltransferase): sucB (XSP_001602).
Step 6: Enzyme N6-(dihydrolipoyl)lysine => Enzyme N6-(lipoyl)lysine. Enzyme N6-(dihydrolipoyl)lysine + NAD+ <=> Enzyme N6-(lipoyl)lysine + NADH + H+ (R07618, EC 1.8.1.4). Catalysed by dihydrolipoyl dehydrogenase: lpdA (XSP_001601), lpdA (XSP_003484).
Step 7: Succinyl-CoA <=> Succinate. ATP + Succinate + CoA <=> ADP + Orthophosphate + Succinyl-CoA (R00405, EC 6.2.1.5). Catalysed by succinyl-CoA synthetase alpha subunit: sucD (XSP_003114); succinyl-CoA synthetase beta subunit: sucC (XSP_003115). Alternatively: Succinyl-CoA + Acetate <=> Acetyl-CoA + Succinate (R10343, EC 2.8.3.18). Catalysed by succinyl-CoA:acetate CoA-transferase: XSP_000536.
Step 8: Succinate <=> Fumarate. Quinone + Succinate <=> Hydroquinone + Fumarate (R02164, EC 1.3.5.1). Catalysed by succinate dehydrogenase flavoprotein subunit: XSP_002249; succinate dehydrogenase iron-sulfur subunit: XSP_002247; succinate dehydrogenase cytochrome b subunit: sdhC (XSP_002251); succinate dehydrogenase membrane anchor subunit: sdhD (XSP_002250).
Step 9: Fumarate <=> (S)-Malate. (S)-Malate <=> Fumarate + H2O (R01082, EC 4.2.1.2). Catalysed by fumarate hydratase, class I: XSP_001496; fumarate hydratase, class II: XSP_001608.
Step 10: (S)-Malate <=> Oxaloacetate. (S)-Malate + NAD+ <=> Oxaloacetate + NADH + H+ (R00342, EC 1.1.1.37). Catalysed by malate dehydrogenase: XSP_000989.

[Methylcitrate cycle (module M00982, complete in this genome)]
Step 1: Oxaloacetate + Propanoyl-CoA <=> 2-Methylcitrate. 2-Methylcitrate + CoA <=> Propanoyl-CoA + Oxaloacetate + H2O (R00931, EC 2.3.3.5). Catalysed by 2-methylcitrate synthase: prpC.
Step 2: 2-Methylcitrate => 2-Methyl-trans-aconitate. 2-Methylcitrate <=> 2-Methyl-trans-aconitate + H2O (R11263, EC 4.2.1.117). Catalysed by 2-methylcitrate dehydratase (2-methyl-trans-aconitate forming): acnD (XSP_001151).
Step 3: 2-Methyl-trans-aconitate <=> (Z)-But-2-ene-1,2,3-tricarboxylate (R11264, EC 5.3.3.-). Catalysed by 2-methylaconitate isomerase: prpF (XSP_001154).
Step 4: (Z)-But-2-ene-1,2,3-tricarboxylate <=> (2S,3R)-3-Hydroxybutane-1,2,3-tricarboxylate. (2S,3R)-3-Hydroxybutane-1,2,3-tricarboxylate <=> (Z)-But-2-ene-1,2,3-tricarboxylate + H2O (R04425, EC 4.2.1.99). Catalysed by aconitate hydratase 2 / 2-methylisocitrate dehydratase: acnB; aconitate hydratase A / 2-methylisocitrate dehydratase: acnA.
Step 5: (2S,3R)-3-Hydroxybutane-1,2,3-tricarboxylate <=> Succinate. (2S,3R)-3-Hydroxybutane-1,2,3-tricarboxylate <=> Pyruvate + Succinate (R00409, EC 4.1.3.30). Catalysed by isocitrate/methylisocitrate lyase: aceA (XSP_000259); methylisocitrate lyase: prpB (XSP_001148).
Step 6: Succinate <=> Fumarate. Reaction R02164 (XSP_002249, XSP_002247, sdhC, sdhD), as in step 8 of module M00009.
Step 7: Fumarate <=> (S)-Malate. Reaction R01082 (XSP_001496, XSP_001608), as in step 9 of module M00009.
Step 8: (S)-Malate <=> Oxaloacetate. Reaction R00342 (XSP_000989), as in step 10 of module M00009.

[Glyoxylate cycle (module M00012, complete in this genome)]
Step 1: Acetyl-CoA + Oxaloacetate <=> Citrate. Reaction R00351 (XSP_003217, prpC), as in step 1 of module M00009.
Step 2: Citrate => cis-Aconitate. Reaction R01325 (acnA, acnB), as in step 2 of module M00009.
Step 3: cis-Aconitate => Isocitrate. Reaction R01900 (acnA, acnB), as in step 2 of module M00009.
Step 4: Isocitrate => Glyoxylate. Isocitrate <=> Succinate + Glyoxylate (R00479, EC 4.1.3.1). Catalysed by isocitrate/methylisocitrate lyase: aceA.
Step 5: Acetyl-CoA + Glyoxylate <=> (S)-Malate. (S)-Malate + CoA <=> Acetyl-CoA + H2O + Glyoxylate (R00472, EC 2.3.3.9). Catalysed by malate synthase: XSP_000258.
Step 6: (S)-Malate <=> Oxaloacetate. Reaction R00342 (XSP_000989), as in step 10 of module M00009.

[Entner-Doudoroff pathway, glucose-6P => glyceraldehyde-3P + pyruvate (module M00008, complete in this genome)]
Step 1: beta-D-Glucose 6-phosphate => D-Glucono-1,5-lactone 6-phosphate. Reaction R02736 (zwf, XSP_003862), as in step 1 of module M00004.
Step 2: D-Glucono-1,5-lactone 6-phosphate => 6-Phospho-D-gluconate. Reaction R02035 (pgl), as in step 2 of module M00004.
Step 3: 6-Phospho-D-gluconate => 2-Dehydro-3-deoxy-6-phospho-D-gluconate. 6-Phospho-D-gluconate <=> 2-Dehydro-3-deoxy-6-phospho-D-gluconate + H2O (R02036, EC 4.2.1.12). Catalysed by phosphogluconate dehydratase: XSP_002258.
Step 4: 2-Dehydro-3-deoxy-6-phospho-D-gluconate <=> D-Glyceraldehyde 3-phosphate + Pyruvate (R05605, EC 4.1.2.14). Catalysed by 2-dehydro-3-deoxyphosphogluconate aldolase / (4S)-4-hydroxy-2-oxoglutarate aldolase: XSP_002259.

[Glycine cleavage system (module M00621, complete in this genome)]
Step 1: Glycine + Lipoylprotein <=> [Protein]-S8-aminomethyldihydrolipoyllysine + CO2 (R03425, EC 1.4.4.2). Catalysed by glycine cleavage system P protein (glycine dehydrogenase): gcvP (XSP_001235).
Step 2: [Protein]-S8-aminomethyldihydrolipoyllysine + Tetrahydrofolate <=> Dihydrolipoylprotein + 5,10-Methylenetetrahydrofolate + Ammonia (R04125, EC 2.1.2.10). Catalysed by glycine cleavage system T protein (aminomethyltransferase): gcvT (XSP_002976).
Step 3: Dihydrolipoylprotein => Lipoylprotein. Dihydrolipoylprotein + NAD+ <=> Lipoylprotein + NADH + H+ (R03815, EC 1.8.1.4). Catalysed by dihydrolipoyl dehydrogenase: lpdA.
Step 4: From the substrate of step 2: Glycine + Tetrahydrofolate => Ammonia + 5,10-Methylenetetrahydrofolate. Glycine + Tetrahydrofolate + NAD+ <=> 5,10-Methylenetetrahydrofolate + Ammonia + CO2 + NADH + H+ (R01221, EC 1.4.1.27). Catalysed by glycine cleavage system P protein (glycine dehydrogenase): gcvP; dihydrolipoyl dehydrogenase: lpdA; glycine cleavage system T protein (aminomethyltransferase): gcvT; glycine cleavage system H protein: gcvH (XSP_002975).

[Reductive pentose phosphate cycle (Calvin cycle) (module M00165, partly present)]
Step 1: CO2 + D-Ribulose 1,5-bisphosphate => 3-Phospho-D-glycerate. Reaction R00024.
Step 2: 3-Phospho-D-glycerate <=> 3-Phospho-D-glyceroyl phosphate. Reaction R01512.
Step 3: 3-Phospho-D-glyceroyl phosphate <=> D-Glyceraldehyde 3-phosphate. Reaction R01061 (gap), as in step 6 of module M00001.
Step 4: D-Glyceraldehyde 3-phosphate <=> Glycerone phosphate. Reaction R01015 (XSP_002641), as in step 5 of module M00001.
Step 5: D-Glyceraldehyde 3-phosphate + Glycerone phosphate <=> D-Fructose 1,6-bisphosphate. Reaction R01068 (XSP_003173), as in step 4 of module M00001.
Step 6: D-Fructose 1,6-bisphosphate => D-Fructose 6-phosphate. D-Fructose 1,6-bisphosphate + H2O <=> D-Fructose 6-phosphate + Orthophosphate (R00762, EC 3.1.3.11). Catalysed by fructose-1,6-bisphosphatase I: XSP_000103.
Step 7: D-Fructose 6-phosphate + D-Glyceraldehyde 3-phosphate <=> D-Erythrose 4-phosphate + D-Xylulose 5-phosphate. Reaction R01067 (tkt), as in step 8 of module M00004.
Step 8: D-Erythrose 4-phosphate + Glycerone phosphate => Sedoheptulose 1,7-bisphosphate. Sedoheptulose 1,7-bisphosphate <=> Glycerone phosphate + D-Erythrose 4-phosphate (R01829, EC 4.1.2.13). Catalysed by fructose-bisphosphate aldolase, class I: XSP_003173.
Step 9: From the product of step 7: D-Erythrose 4-phosphate + D-Fructose 6-phosphate <=> Sedoheptulose 7-phosphate + D-Glyceraldehyde 3-phosphate. Reaction R08575 (tal), as in step 7 of module M00004.
Step 10: From the product of step 8: Sedoheptulose 1,7-bisphosphate => Sedoheptulose 7-phosphate. Reaction R01845.
Step 11: Sedoheptulose 7-phosphate + D-Glyceraldehyde 3-phosphate <=> D-Ribose 5-phosphate + D-Xylulose 5-phosphate. Reaction R01641 (tkt), as in step 6 of module M00004.
Step 12: D-Ribose 5-phosphate <=> D-Ribulose 5-phosphate. Reaction R01056 (rpiA, XSP_000171), as in step 5 of module M00004.
Step 13: From the product of step 11: D-Xylulose 5-phosphate <=> D-Ribulose 5-phosphate. Reaction R01529 (XSP_000459), as in step 4 of module M00004.
Step 14: D-Ribulose 5-phosphate => D-Ribulose 1,5-bisphosphate. Reaction R01523.

[Serine biosynthesis, glycerate-3P => serine (module M00020, partly present)]
Step 1: 3-Phospho-D-glycerate => 3-Phosphonooxypyruvate. 3-Phospho-D-glycerate + NAD+ <=> 3-Phosphonooxypyruvate + NADH + H+ (R01513, EC 1.1.1.95). Catalysed by D-3-phosphoglycerate dehydrogenase / 2-oxoglutarate reductase: XSP_000021, serA (XSP_001946).
Step 2: 3-Phosphonooxypyruvate => O-Phospho-L-serine. O-Phospho-L-serine + 2-Oxoglutarate <=> 3-Phosphonooxypyruvate + L-Glutamate (R04173, EC 2.6.1.52). Catalysed by phosphoserine aminotransferase: serC (XSP_001707).
Step 3: O-Phospho-L-serine => L-Serine. Reaction R00582.

[C4-dicarboxylic acid cycle, NADP - malic enzyme type (module M00172, partly present)]
Step 1: Phosphoenolpyruvate => Oxaloacetate. Orthophosphate + Oxaloacetate <=> H2O + Phosphoenolpyruvate + CO2 (R00345, EC 4.1.1.31). Catalysed by phosphoenolpyruvate carboxylase: ppc (XSP_000814).
Step 2: Oxaloacetate <=> (S)-Malate. Reaction R00343.
Step 3: (S)-Malate <=> Pyruvate + CO2. (S)-Malate + NADP+ <=> Pyruvate + CO2 + NADPH + H+ (R00216, EC 1.1.1.40). Catalysed by malate dehydrogenase (oxaloacetate-decarboxylating)(NADP+): XSP_003309.
Step 4: Pyruvate => Phosphoenolpyruvate. Reaction R00206.

[Further reactions]
- Acetyl-CoA => Malonyl-CoA. ATP + Acetyl-CoA + HCO3- <=> ADP + Orthophosphate + Malonyl-CoA (R00742, EC 6.4.1.2). Catalysed by acetyl-CoA carboxylase, biotin carboxylase subunit: accC (XSP_000524); acetyl-CoA carboxylase carboxyl transferase subunit alpha: XSP_001438; acetyl-CoA carboxylase carboxyl transferase subunit beta: XSP_002649; acetyl-CoA carboxylase biotin carboxyl carrier protein: XSP_000526.
- 3-Hydroxypropionyl-CoA => Propenoyl-CoA. 3-Hydroxypropionyl-CoA <=> Propenoyl-CoA + H2O (R03045, EC 4.2.1.17). Catalysed by 3-hydroxyacyl-CoA dehydrogenase / enoyl-CoA hydratase / 3-hydroxybutyryl-CoA epimerase: XSP_001349.
- Crotonoyl-CoA <=> (S)-3-Hydroxybutanoyl-CoA. (S)-3-Hydroxybutanoyl-CoA <=> Crotonoyl-CoA + H2O (R03026, EC 4.2.1.17). Catalysed by 3-hydroxyacyl-CoA dehydrogenase / enoyl-CoA hydratase / 3-hydroxybutyryl-CoA epimerase: XSP_001349.
- (S)-3-Hydroxybutanoyl-CoA <=> Acetoacetyl-CoA. (S)-3-Hydroxybutanoyl-CoA + NAD+ <=> Acetoacetyl-CoA + NADH + H+ (R01975, EC 1.1.1.35). Catalysed by 3-hydroxyacyl-CoA dehydrogenase / enoyl-CoA hydratase / 3-hydroxybutyryl-CoA epimerase: XSP_001349; 3-hydroxyacyl-CoA dehydrogenase: XSP_002105.
- Acetoacetyl-CoA <=> Acetyl-CoA. 2 Acetyl-CoA <=> CoA + Acetoacetyl-CoA (R00238, EC 2.3.1.9). Catalysed by acetyl-CoA C-acetyltransferase: XSP_000214, XSP_001380.
- Pyruvate => Phosphoenolpyruvate. ATP + Pyruvate + H2O <=> AMP + Phosphoenolpyruvate + Orthophosphate (R00199, EC 2.7.9.2). Catalysed by pyruvate, water dikinase: ppsA (XSP_002291).
- Acetoacetyl-CoA <=> (R)-3-Hydroxybutanoyl-CoA. (R)-3-Hydroxybutanoyl-CoA + NADP+ <=> Acetoacetyl-CoA + NADPH + H+ (R01977, EC 1.1.1.36). Catalysed by acetoacetyl-CoA reductase: XSP_002413, phbB (XSP_003322).
- Hydrogen peroxide => Oxygen. 2 Hydrogen peroxide <=> Oxygen + 2 H2O (R00009, EC 1.11.1.6). Catalysed by catalase: XSP_001232, XSP_003759, XSP_003798.
- Glycine => L-Serine. 5,10-Methylenetetrahydrofolate + Glycine + H2O <=> Tetrahydrofolate + L-Serine (R00945, EC 2.1.2.1). Catalysed by glycine hydroxymethyltransferase: XSP_003356.
- Acetate => Acetyl-CoA. ATP + Acetate + CoA <=> AMP + Diphosphate + Acetyl-CoA (R00235, EC 6.2.1.1). Catalysed by acetyl-CoA synthetase: acs (XSP_003927).
- 10-Formyltetrahydrofolate => 5,10-Methenyltetrahydrofolate. 5,10-Methenyltetrahydrofolate + H2O <=> 10-Formyltetrahydrofolate + H+ (R01655, EC 3.5.4.9). Catalysed by methylenetetrahydrofolate dehydrogenase (NADP+) / methenyltetrahydrofolate cyclohydrolase: folD (XSP_002302).
- 5,10-Methenyltetrahydrofolate => 5,10-Methylenetetrahydrofolate. 5,10-Methylenetetrahydrofolate + NADP+ <=> 5,10-Methenyltetrahydrofolate + NADPH (R01220, EC 1.5.1.5). Catalysed by methylenetetrahydrofolate dehydrogenase (NADP+) / methenyltetrahydrofolate cyclohydrolase: folD.
- 3-Oxopropanoate => Acetyl-CoA. 3-Oxopropanoate + CoA + NAD+ <=> Acetyl-CoA + CO2 + NADH + H+ (R00705, EC 1.2.1.18, 1.2.1.27). Catalysed by malonate-semialdehyde dehydrogenase (acetylating) / methylmalonate-semialdehyde dehydrogenase: XSP_001342.
- 3-Oxopropanoate => Acetyl-CoA. 3-Oxopropanoate + CoA + NADP+ <=> Acetyl-CoA + CO2 + NADPH + H+ (R00706, EC 1.2.1.18). Catalysed by malonate-semialdehyde dehydrogenase (acetylating) / methylmalonate-semialdehyde dehydrogenase: XSP_001342.
- 2-Dehydro-3-deoxy-D-gluconate => 2-Dehydro-3-deoxy-6-phospho-D-gluconate. ATP + 2-Dehydro-3-deoxy-D-gluconate <=> ADP + 2-Dehydro-3-deoxy-6-phospho-D-gluconate (R01541, EC 2.7.1.45). Catalysed by 2-dehydro-3-deoxygluconokinase: XSP_000124.
- D-Ribose 5-phosphate <=> 5-Phospho-alpha-D-ribose 1-diphosphate. ATP + D-Ribose 5-phosphate <=> AMP + 5-Phospho-alpha-D-ribose 1-diphosphate (R01049, EC 2.7.6.1). Catalysed by ribose-phosphate pyrophosphokinase: XSP_000934.
- Pyruvate => Acetyl-CoA. Pyruvate + CoA + NAD+ <=> Acetyl-CoA + CO2 + NADH + H+ (R00209, EC 1.2.1.104). Catalysed by pyruvate dehydrogenase E1 component: aceE (XSP_000570); dihydrolipoyl dehydrogenase: lpdA; pyruvate dehydrogenase E2 component (dihydrolipoyllysine-residue acetyltransferase): XSP_003486.
- Crotonoyl-CoA => Butanoyl-CoA. Butanoyl-CoA + NAD+ <=> Crotonoyl-CoA + NADH + H+ (R01171, EC 1.3.1.44). Catalysed by enoyl-[acyl-carrier protein] reductase / trans-2-enoyl-CoA reductase (NAD+): XSP_000123.
- 2-Oxoglutarate => Succinyl-CoA. 2-Oxoglutarate + CoA + NAD+ <=> Succinyl-CoA + CO2 + NADH + H+ (R08549, EC 1.2.1.105). Catalysed by 2-oxoglutarate dehydrogenase E1 component: XSP_001603; dihydrolipoyl dehydrogenase: lpdA; 2-oxoglutarate dehydrogenase E2 component (dihydrolipoamide succinyltransferase): sucB.
- alpha-D-Glucose 6-phosphate <=> beta-D-Fructose 6-phosphate (R02740, EC 5.3.1.9). Catalysed by glucose-6-phosphate isomerase: pgi.
- L-Serine => Ammonia + Pyruvate. L-Serine <=> Pyruvate + Ammonia (R00220, EC 4.3.1.19). Catalysed by threonine dehydratase: XSP_000389, XSP_003293.
- D-Gluconic acid => 6-Phospho-D-gluconate. ATP + D-Gluconic acid <=> ADP + 6-Phospho-D-gluconate (R01737, EC 2.7.1.12). Catalysed by gluconokinase: XSP_003947.
- Formaldehyde => Formate. S-Formylglutathione + H2O <=> Formate + Glutathione (R00527, EC 3.1.2.12). Catalysed by S-formylglutathione hydrolase: fghA (XSP_000762).
- Formaldehyde => Formate. Glutathione + Formaldehyde <=> S-(Hydroxymethyl)glutathione (R06982, EC 4.4.1.22). Catalysed by S-(hydroxymethyl)glutathione synthase: gfa (XSP_000761).
- Formaldehyde => Formate. S-(Hydroxymethyl)glutathione + NAD+ <=> S-Formylglutathione + NADH + H+ (R06983, EC 1.1.1.284). Catalysed by S-(hydroxymethyl)glutathione dehydrogenase / alcohol dehydrogenase: XSP_000674, XSP_000760.
- D-Glucono-1,5-lactone => D-Gluconic acid. D-Glucono-1,5-lactone + H2O <=> D-Gluconic acid (R01519, EC 3.1.1.17). Catalysed by gluconolactonase: XSP_003987.

[Modules complete in this genome]
- Citrate cycle, first carbon oxidation, oxaloacetate => 2-oxoglutarate (M00010)
- Citrate cycle, second carbon oxidation, 2-oxoglutarate => oxaloacetate (M00011)
- Glyoxylate cycle (M00012)
- Glycolysis, core module involving three-carbon compounds (M00002)
- Pentose phosphate pathway (Pentose phosphate cycle) (M00004)
- PRPP biosynthesis, ribose-5P => PRPP (M00005)
- Pentose phosphate pathway, oxidative phase, glucose-6P => ribulose-5P (M00006)
- Glycolysis (Embden-Meyerhof pathway), glucose => pyruvate (M00001)
- Pentose phosphate pathway, non-oxidative phase, fructose-6P => ribose-5P (M00007)
- Entner-Doudoroff pathway, glucose-6P => glyceraldehyde-3P + pyruvate (M00008)
- Citrate cycle (TCA cycle, Krebs cycle) (M00009)
- Glycine cleavage system (M00621)
- CAM (Crassulacean acid metabolism), dark (M00168)
- Pyruvate oxidation, pyruvate => acetyl-CoA (M00307)
- Methylcitrate cycle (M00982)
